One subsystem of AGORA2 Escherichia coli KTE128, a genome-scale metabolic model of Escherichia coli KTE128, version 2.01: 205 reactions and 75 genes (part 2 of 2).

105. isotetradecanoyl-glycerol-3-phosphate O-acyltransferase, EC 2.3.1.15
   Glycerol 3-phosphate + H+ + fa1coa,Iso-C14:0 CoA Isotetradecanoyl-CoA → 1-isotetradecanoyl-sn-glycerol 3-phosphate (12-methyl-tridecanoyl, iso-C14) + CoA  (cytosol)
   Genes: (WIQ_RS02510 or WP_001272796.1) or (WIQ_RS07670 and WIQ_RS17535)

106. isotetradecanoyl-1-acylglycerol-3-phosphate O-acyltransferase, EC 2.3.1.51
   1-isotetradecanoyl-sn-glycerol 3-phosphate (12-methyl-tridecanoyl, iso-C14) + fa1coa,Iso-C14:0 CoA Isotetradecanoyl-CoA → CoA + H+ + 1,2-diisotetradecanoyl-sn-glycerol 3-phosphate (12-methyl-tridecanoyl, iso-C14)  (cytosol)
   Genes: WP_000965722.1 or WP_001309817.1 or WIQ_RS07855

107. isotetradecanoyl-phosphatidate cytidylyltransferase, EC 2.7.7.41
   CTP + H+ + 1,2-diisotetradecanoyl-sn-glycerol 3-phosphate (12-methyl-tridecanoyl, iso-C14) → CDP-1,2-diisotetradecanoylglycerol (12-methyl-tridecanoyl, iso-C14) + Diphosphate  (cytosol)
   Genes: WIQ_RS15865 or WP_000922446.1 or WIQ_RS22520

108. isotetradecanoyl-CDPdiacylglycerolsn-glycerol-3-phosphate 3-phosphatidyltransferase, EC 2.7.8.5
   CDP-1,2-diisotetradecanoylglycerol (12-methyl-tridecanoyl, iso-C14) + Glycerol 3-phosphate → CMP + H+ + Phosphatidylglycerophosphate (12-methyltridecanoyl, iso-C14)  (cytosol)
   Genes: WP_001160187.1 or WIQ_RS13490 or WIQ_RS15870

109. isotetradecanoyl-Phosphatidylglycerophosphate phosphohydrolase, EC 3.1.3.27
   H2O + Phosphatidylglycerophosphate (12-methyltridecanoyl, iso-C14) → Phosphatidylglycerol (12-methyltridecanoyl, iso-C14) + phosphate  (cytosol)
   Genes: (WP_000154043.1 or WIQ_RS20955) or (WIQ_RS16330 or WP_001256552.1)

110. isotetradecanoyl-CDPdiacylglycerol-serine O-phosphatidyltransferase, EC 2.7.8.8
   CDP-1,2-diisotetradecanoylglycerol (12-methyl-tridecanoyl, iso-C14) + L-serine → CMP + H+ + Phosphatidylserine (12-methyl-tridecanoyl, iso-C14)  (cytosol)
   Genes: WIQ_RS10135

111. isotetradecanoyl-phosphatidylserine decarboxylase, EC 4.1.1.65
   H+ + Phosphatidylserine (12-methyl-tridecanoyl, iso-C14) → CO2 + Phosphatidylethanolamine (12-methyl-tridecanoyl, iso-C14)  (cytosol)
   Genes: WIQ_RS01935

112. isopentadecanoyl-glycerol-3-phosphate O-acyltransferase, EC 2.3.1.15
   Glycerol 3-phosphate + H+ + fa3coa,Iso-C15:0 CoA Isopentadecanoyl-CoA → 1-isopentadecanoyl-sn-glycerol 3-phosphate (13-methyl-tetradecanoyl, iso-C15) + CoA  (cytosol)
   Genes: (WIQ_RS02510 or WP_001272796.1) or (WIQ_RS17535 and WIQ_RS07670)

113. isopentadecanoyl-1-acylglycerol-3-phosphate O-acyltransferase, EC 2.3.1.51
   1-isopentadecanoyl-sn-glycerol 3-phosphate (13-methyl-tetradecanoyl, iso-C15) + fa3coa,Iso-C15:0 CoA Isopentadecanoyl-CoA → CoA + H+ + 1,2-diisopentadecanoyl-sn-glycerol 3-phosphate (13-methyl-tetradecanoyl, iso-C15)  (cytosol)
   Genes: WIQ_RS07855 or WP_001309817.1 or WP_000965722.1

114. isopentadecanoyl-phosphatidate cytidylyltransferase, EC 2.7.7.41
   CTP + H+ + 1,2-diisopentadecanoyl-sn-glycerol 3-phosphate (13-methyl-tetradecanoyl, iso-C15) → CDP-1,2-diisopentadecanoylglycerol (13-methyl-tetradecanoyl, iso-C15) + Diphosphate  (cytosol)
   Genes: WIQ_RS15865 or WIQ_RS22520 or WP_000922446.1

115. isopentadecanoyl-CDPdiacylglycerolsn-glycerol-3-phosphate 3-phosphatidyltransferase, EC 2.7.8.5
   CDP-1,2-diisopentadecanoylglycerol (13-methyl-tetradecanoyl, iso-C15) + Glycerol 3-phosphate → CMP + H+ + Phosphatidylglycerophosphate (13-methyltetradecanoyl, iso-C15)  (cytosol)
   Genes: WIQ_RS13490 or WIQ_RS15870 or WP_001160187.1

116. isopentadecanoyl-Phosphatidylglycerophosphate phosphohydrolase, EC 3.1.3.27
   H2O + Phosphatidylglycerophosphate (13-methyltetradecanoyl, iso-C15) → Phosphatidylglycerol (13-methyltetradecanoyl, iso-C15) + phosphate  (cytosol)
   Genes: (WIQ_RS20955 or WP_000154043.1) or (WP_001256552.1 or WIQ_RS16330)

117. isopentadecanoyl-CDPdiacylglycerol-serine O-phosphatidyltransferase, EC 2.7.8.8
   CDP-1,2-diisopentadecanoylglycerol (13-methyl-tetradecanoyl, iso-C15) + L-serine → CMP + H+ + Phosphatidylserine (13-methyl-tetradecanoyl, iso-C15)  (cytosol)
   Genes: WIQ_RS10135

118. isopentadecanoyl-phosphatidylserine decarboxylase, EC 4.1.1.65
   H+ + Phosphatidylserine (13-methyl-tetradecanoyl, iso-C15) → CO2 + Phosphatidylethanolamine (13-methyl-tetradecanoyl, iso-C15)  (cytosol)
   Genes: WIQ_RS01935

119. isohexadecanoyl-glycerol-3-phosphate O-acyltransferase, EC 2.3.1.15
   Glycerol 3-phosphate + H+ + fa6coa,Iso-C16:0 CoA Isohexadecanoyl-CoA → 1-isohexadecanoyl-sn-glycerol 3-phosphate (14-methyl-pentadecanoyl, iso-C16) + CoA  (cytosol)
   Genes: (WIQ_RS02510 or WP_001272796.1) or (WIQ_RS17535 and WIQ_RS07670)

120. isohexadecanoyl-1-acylglycerol-3-phosphate O-acyltransferase, EC 2.3.1.51
   1-isohexadecanoyl-sn-glycerol 3-phosphate (14-methyl-pentadecanoyl, iso-C16) + fa6coa,Iso-C16:0 CoA Isohexadecanoyl-CoA → CoA + H+ + 1,2-diisohexadecanoyl-sn-glycerol 3-phosphate (14-methyl-pentadecanoyl, iso-C16)  (cytosol)
   Genes: WP_001309817.1 or WIQ_RS07855 or WP_000965722.1

121. isohexadecanoyl-phosphatidate cytidylyltransferase, EC 2.7.7.41
   CTP + H+ + 1,2-diisohexadecanoyl-sn-glycerol 3-phosphate (14-methyl-pentadecanoyl, iso-C16) → CDP-1,2-diisohexadecanoylglycerol (14-methyl-pentadecanoyl, iso-C16) + Diphosphate  (cytosol)
   Genes: WP_000922446.1 or WIQ_RS22520 or WIQ_RS15865

122. isohexadecanoyl-CDPdiacylglycerolsn-glycerol-3-phosphate 3-phosphatidyltransferase, EC 2.7.8.5
   CDP-1,2-diisohexadecanoylglycerol (14-methyl-pentadecanoyl, iso-C16) + Glycerol 3-phosphate → CMP + H+ + Phosphatidylglycerophosphate (14-methylpentadecanoyl, iso-C16)  (cytosol)
   Genes: WP_001160187.1 or WIQ_RS15870 or WIQ_RS13490

123. isohexadecanoyl-Phosphatidylglycerophosphate phosphohydrolase, EC 3.1.3.27
   H2O + Phosphatidylglycerophosphate (14-methylpentadecanoyl, iso-C16) → Phosphatidylglycerol (14-methylpentadecanoyl, iso-C16) + phosphate  (cytosol)
   Genes: (WIQ_RS20955 or WP_000154043.1) or (WIQ_RS16330 or WP_001256552.1)

124. isohexadecanoyl-CDPdiacylglycerol-serine O-phosphatidyltransferase, EC 2.7.8.8
   CDP-1,2-diisohexadecanoylglycerol (14-methyl-pentadecanoyl, iso-C16) + L-serine → CMP + H+ + Phosphatidylserine (14-methyl-pentadecanoyl, iso-C16)  (cytosol)
   Genes: WIQ_RS10135

125. isohexadecanoyl-phosphatidylserine decarboxylase, EC 4.1.1.65
   H+ + Phosphatidylserine (14-methyl-pentadecanoyl, iso-C16) → CO2 + Phosphatidylethanolamine (14-methyl-pentadecanoyl, iso-C16)  (cytosol)
   Genes: WIQ_RS01935

126. isoheptadecanoyl-glycerol-3-phosphate O-acyltransferase, EC 2.3.1.15
   Glycerol 3-phosphate + fa11coa, Iso-C17:0 CoA Isoheptadecanoyl-CoA → 1-isoheptadecanoyl-sn-glycerol 3-phosphate (15-methyl-hexadecanoyl, iso-C17) + CoA  (cytosol)
   Genes: (WIQ_RS02510 or WP_001272796.1) or (WIQ_RS07670 and WIQ_RS17535)

127. isoheptadecanoyl-1-acylglycerol-3-phosphate O-acyltransferase, EC 2.3.1.51
   1-isoheptadecanoyl-sn-glycerol 3-phosphate (15-methyl-hexadecanoyl, iso-C17) + fa11coa, Iso-C17:0 CoA Isoheptadecanoyl-CoA → CoA + 1,2-diisoheptadecanoyl-sn-glycerol 3-phosphate (15-methyl-hexadecanoyl, iso-C17)  (cytosol)
   Genes: WP_001309817.1 or WIQ_RS07855 or WP_000965722.1

128. isoheptadecanoyl-phosphatidate cytidylyltransferase, EC 2.7.7.41
   CTP + H+ + 1,2-diisoheptadecanoyl-sn-glycerol 3-phosphate (15-methyl-hexadecanoyl, iso-C17) → CDP-1,2-diisoheptadecanoylglycerol (15-methyl-hexadecanoyl, iso-C17) + Diphosphate  (cytosol)
   Genes: WP_000922446.1 or WIQ_RS22520 or WIQ_RS15865

129. isoheptadecanoyl-CDPdiacylglycerolsn-glycerol-3-phosphate 3-phosphatidyltransferase, EC 2.7.8.5
   CDP-1,2-diisoheptadecanoylglycerol (15-methyl-hexadecanoyl, iso-C17) + Glycerol 3-phosphate → CMP + H+ + Phosphatidylglycerophosphate (15-methyl-hexadecanoyl, iso-C17)  (cytosol)
   Genes: WP_001160187.1 or WIQ_RS13490 or WIQ_RS15870

130. isoheptadecanoyl-Phosphatidylglycerophosphate phosphohydrolase, EC 3.1.3.27
   H2O + Phosphatidylglycerophosphate (15-methyl-hexadecanoyl, iso-C17) → Phosphatidylglycerol (15-methyl-hexadecanoyl, iso-C17) + phosphate  (cytosol)
   Genes: (WIQ_RS20955 or WP_000154043.1) or (WIQ_RS16330 or WP_001256552.1)

131. isoheptadecanoyl-CDPdiacylglycerol-serine O-phosphatidyltransferase, EC 2.7.8.8
   CDP-1,2-diisoheptadecanoylglycerol (15-methyl-hexadecanoyl, iso-C17) + L-serine → CMP + H+ + Phosphatidylserine (15-methyl-hexadecanoyl, iso-C17)  (cytosol)
   Genes: WIQ_RS10135

132. isoheptadecanoyl-phosphatidylserine decarboxylase, EC 4.1.1.65
   H+ + Phosphatidylserine (15-methyl-hexadecanoyl, iso-C17) → CO2 + Phosphatidylethanolamine (15-methyl-hexadecanoyl, iso-C17)  (cytosol)
   Genes: WIQ_RS01935

133. glycerol-3-phosphate cytidylyltransferase, EC 2.7.7.39
   CTP + Glycerol 3-phosphate + H+ → CDPglycerol + Diphosphate  (cytosol)
   Genes: WP_000859527.1 or WIQ_RS22110

134. Glycerol-3-Phosphate Dehydrogenase (NAD), EC 1.1.1.94
   Glycerol 3-phosphate + NAD+ ⇌ Dihydroxyacetone phosphate + H+ + NADH  (cytosol)
   Genes: WIQ_RS04850 or WIQ_RS04850

135. Alkaline Phosphatase, EC 3.1.3.1
   Dihydroxyacetone phosphate + H2O → glycerone + phosphate  (cytosol)
   Genes: (WIQ_RS21130 or WP_000814390.1) or WP_000114248.1

136. Acyl-CoA:glycerone-phosphate O-acyltransferase
   Acyl coenzyme A + Dihydroxyacetone phosphate ⇌ 1-acylglycerone 3-phosphate(2-) + CoA + H+  (cytosol)
   Genes: WP_001122787.1 or WIQ_RS02680

137. glycerol-3-phosphate dehydrogenase (NADP), EC 1.1.1.94
   Glycerol 3-phosphate + NADP+ → Dihydroxyacetone phosphate + H+ + NADPH  (cytosol)
   Genes: WIQ_RS04850 or WIQ_RS04850

138. glycerol-3-phosphate dehydrogenase (ubiquinone-8), EC 1.1.99.5
   Glycerol 3-phosphate + Ubiquinone-8 → Dihydroxyacetone phosphate + Ubiquinol-8  (cytosol)
   Genes: WP_000448129.1

139. glycerol-3-phosphate dehydrogenase (menaquinone-8), EC 1.1.99.5
   Glycerol 3-phosphate + Menaquinone 8 → Dihydroxyacetone phosphate + Menaquinol 8  (cytosol)
   Genes: WIQ_RS06020 or ((WP_001209956.1 or WIQ_RS11720) and WIQ_RS11725)

140. glycerol-3-phosphate dehydrogenase (demethylmenaquinone-8), EC 1.1.99.5
   2-Demethylmenaquinone 8 + Glycerol 3-phosphate → 2-Demethylmenaquinol 8 + Dihydroxyacetone phosphate  (cytosol)
   Genes: WIQ_RS06020 or ((WIQ_RS11720 or WP_001209956.1) and WIQ_RS11725)

141. glycerol 3 phosphate dehydrogenase FAD irreversible
   FAD + Glycerol 3-phosphate → Dihydroxyacetone phosphate + FADH2  (cytosol)
   Genes: (WP_001209956.1 or WIQ_RS11720) or WIQ_RS06020 or WIQ_RS11725 or WP_000448129.1

142. Phosphatidylserine syntase (n-C14:0), EC 2.7.8.8
   CDP-1,2-ditetradecanoylglycerol + L-serine → CMP + H+ + phosphatidylserine (ditetradecanoyl, n-C14:0)  (cytosol)
   Genes: WIQ_RS10135

143. Phosphatidylserine decarboxylase (n-C14:0), EC 4.1.1.65
   H+ + phosphatidylserine (ditetradecanoyl, n-C14:0) → CO2 + phosphatidylethanolamine (ditetradecanoyl, n-C14:0)  (cytosol)
   Genes: WIQ_RS01935

144. N-Acyl-L-amino-acid amidohydrolase
   N-Acyl-L-amino acid + H2O ⇌ R total + H+ + L-2-Amino acid  (cytosol)
   Genes: WP_001277792.1

145. 6-carboxyhexanoate-CoA ligase, EC 6.2.1.14
   ATP + CoA + Pimelate → AMP + Pimeloyl-CoA + Diphosphate  (cytosol)

146. diacylglycerol kinase (n-C12:0), EC 2.7.1.107
   1,2-Diacyl-sn-glycerol (didodecanoyl, n-C12:0) + ATP → ADP + H+ + 1,2-didodecanoyl-sn-glycerol 3-phosphate  (cytosol)
   Genes: WP_000002913.1 or WIQ_RS02505

147. diacylglycerol kinase (n-C14:0), EC 2.7.1.107
   1,2-Diacyl-sn-glycerol (ditetradecanoyl, n-C14:0) + ATP → ADP + H+ + 1,2-ditetradecanoyl-sn-glycerol 3-phosphate  (cytosol)
   Genes: WIQ_RS02505 or WP_000002913.1

148. diacylglycerol kinase (n-C14:1), EC 2.7.1.107
   1,2-Diacyl-sn-glycerol (ditetradec-7-enoyl, n-C14:1) + ATP → ADP + H+ + 1,2-ditetradec-7-enoyl-sn-glycerol 3-phosphate  (cytosol)
   Genes: WP_000002913.1 or WIQ_RS02505

149. diacylglycerol kinase (n-C16:0), EC 2.7.1.107
   1,2-Diacyl-sn-glycerol (dihexadecanoyl, n-C16:0) + ATP → ADP + H+ + 1,2-dihexadecanoyl-sn-glycerol 3-phosphate  (cytosol)
   Genes: WIQ_RS02505 or WP_000002913.1

150. diacylglycerol kinase (n-C16:1), EC 2.7.1.107
   1,2-Diacyl-sn-glycerol (dihexadec-9-enoyl, n-C16:1) + ATP → ADP + H+ + 1,2-dihexadec-9-enoyl-sn-glycerol 3-phosphate  (cytosol)
   Genes: WP_000002913.1 or WIQ_RS02505

151. diacylglycerol kinase (n-C18:0), EC 2.7.1.107
   1,2-Diacyl-sn-glycerol (dioctadecanoyl, n-C18:0) + ATP → ADP + H+ + 1,2-dioctadecanoyl-sn-glycerol 3-phosphate  (cytosol)
   Genes: WP_000002913.1 or WIQ_RS02505

152. diacylglycerol kinase (n-C18:1), EC 2.7.1.107
   1,2-Diacyl-sn-glycerol (dioctadec-11-enoyl, n-C18:1) + ATP → ADP + H+ + 1,2-dioctadec-11-enoyl-sn-glycerol 3-phosphate  (cytosol)
   Genes: WP_000002913.1 or WIQ_RS02505

153. Ethanolamine-Phosphate Cytidylyltransferase, EC 2.7.7.14
   (2-Aminoethyl)phosphonate + CTP + H+ → CMP-2-aminoethylphosphonate + Diphosphate  (cytosol)
   Genes: WIQ_RS19740

154. Glycerophosphodiester Phosphodiesterase (Glycerophosphocholine), EC 3.1.4.2, 3.1.4.46
   sn-Glycero-3-phosphocholine + H2O → Choline + Glycerol 3-phosphate + H+  (cytosol)
   Genes: (WIQ_RS05890 or WP_000779113.1 or WP_000073586.1) or WIQ_RS11735

155. Choline dehydrogenase (NADP)
   Choline + NADP+ ⇌ betaine aldehyde + H+ + NADPH  (cytosol)
   Genes: WIQ_RS16515 or WP_000645191.1 or WP_001058802.1 or WIQ_RS04940 or WIQ_RS21545 or WIQ_RS01415 or WP_001362455.1 or WIQ_RS15525

156. Phosphatidylcholine:Sterol O-Acyltransferase, EC 2.3.1.43
   cholesterol + Phosphatidylcholine → lysophosphatidylcholine + cholesterol ester  (cytosol)
   Genes: WP_000524929.1 or WP_001537900.1 or WIQ_RS19060

157. Lysolecithin 2,3-acylmutase
   2-Acyl-Sn-Glycero-3-Phosphocholine ⇌ lysophosphatidylcholine  (cytosol)
   Genes: WIQ_RS07105 or WP_000071137.1

158. anteisoheptadecanoyl-Diacylglycerol kinase, EC 2.7.1.107
   1,2-Dianteisoheptadecanoyl-sn-glycerol + ATP → ADP + H+ + 1,2-dianteisoheptadecanoyl-sn-glycerol 3-phosphate (14-methyl-hexadecanoyl, anteiso-C17)  (cytosol)
   Genes: WIQ_RS02505 or WP_000002913.1

159. anteisopentadecanoyl-Diacylglycerol kinase, EC 2.7.1.107
   1,2-Dianteisopentadecanoyl-sn-glycerol + ATP → ADP + H+ + 1,2-dianteisopentadecanoyl-sn-glycerol 3-phosphate (12-methyl-tetradecanoyl, anteiso-C15)  (cytosol)
   Genes: WP_000002913.1 or WIQ_RS02505

160. isoheptadecanoyl-Diacylglycerol kinase, EC 2.7.1.107
   1,2-Diisoheptadecanoyl-sn-glycerol + ATP → ADP + H+ + 1,2-diisoheptadecanoyl-sn-glycerol 3-phosphate (15-methyl-hexadecanoyl, iso-C17)  (cytosol)
   Genes: WP_000002913.1 or WIQ_RS02505

161. isohexadecanoyl-Diacylglycerol kinase, EC 2.7.1.107
   1,2-Diisohexadecanoyl-sn-glycerol + ATP → ADP + H+ + 1,2-diisohexadecanoyl-sn-glycerol 3-phosphate (14-methyl-pentadecanoyl, iso-C16)  (cytosol)
   Genes: WIQ_RS02505 or WP_000002913.1

162. isopentadecanoyl-Diacylglycerol kinase, EC 2.7.1.107
   1,2-Diisopentadecanoyl-sn-glycerol + ATP → ADP + H+ + 1,2-diisopentadecanoyl-sn-glycerol 3-phosphate (13-methyl-tetradecanoyl, iso-C15)  (cytosol)
   Genes: WIQ_RS02505 or WP_000002913.1

163. isotetradecanoyl-Diacylglycerol kinase, EC 2.7.1.107
   1,2-Diisotetradecanoyl-sn-glycerol + ATP → ADP + H+ + 1,2-diisotetradecanoyl-sn-glycerol 3-phosphate (12-methyl-tridecanoyl, iso-C14)  (cytosol)
   Genes: WIQ_RS02505 or WP_000002913.1

164. Lysophospholipase L1 (2-acylglycerophosphoethanolamine, n-C12:0), EC 3.1.1.5
   1-Acyl-sn-glycero-3-phosphoethanolamine (n-C12:0) + H2O → laurate + sn-Glycero-3-phosphoethanolamine + H+  (cytosol)
   Genes: WP_000487648.1 or WIQ_RS03775

165. Glycerophosphodiester phosphodiesterase (Glycerophosphoethanolamine), EC 3.1.4.46
   sn-Glycero-3-phosphoethanolamine + H2O → Ethanolamine + Glycerol 3-phosphate + H+  (cytosol)
   Genes: (WP_000073586.1 or WIQ_RS05890 or WP_000779113.1) or WIQ_RS11735

166. Lysophospholipase L1 (2-acylglycerophosphoethanolamine, n-C14:0), EC 3.1.1.5
   1-Acyl-sn-glycero-3-phosphoethanolamine (n-C14:0) + H2O → sn-Glycero-3-phosphoethanolamine + H+ + tetradecanoate (n-C14:0)  (cytosol)
   Genes: WP_000487648.1 or WIQ_RS03775

167. Lysophospholipase L1 (2-acylglycerophosphoethanolamine, n-C14:1), EC 3.1.1.5
   1-Acyl-sn-glycero-3-phosphoethanolamine (n-C14:1) + H2O → sn-Glycero-3-phosphoethanolamine + H+ + tetradecenoate (n-C14:1)  (cytosol)
   Genes: WIQ_RS03775 or WP_000487648.1

168. Lysophospholipase L1 (2-acylglycerophosphoethanolamine, n-C16:0), EC 3.1.1.5
   1-Acyl-sn-glycero-3-phosphoethanolamine (n-C16:0) + H2O → sn-Glycero-3-phosphoethanolamine + H+ + Hexadecanoate (n-C16:0)  (cytosol)
   Genes: WP_000487648.1 or WIQ_RS03775

169. Lysophospholipase L1 (2-acylglycerophosphoethanolamine, n-C16:1), EC 3.1.1.5
   1-Acyl-sn-glycero-3-phosphoethanolamine (n-C16:1) + H2O → sn-Glycero-3-phosphoethanolamine + H+ + Hexadecenoate (n-C16:1)  (cytosol)
   Genes: WP_000487648.1 or WIQ_RS03775

170. Lysophospholipase L1 (2-acylglycerophosphoethanolamine, n-C18:0), EC 3.1.1.5
   1-Acyl-sn-glycero-3-phosphoethanolamine (n-C18:0) + H2O → sn-Glycero-3-phosphoethanolamine + H+ + octadecanoate (n-C18:0)  (cytosol)
   Genes: WIQ_RS03775 or WP_000487648.1

171. Lysophospholipase L1 (2-acylglycerophosphoethanolamine, n-C18:1), EC 3.1.1.5
   1-Acyl-sn-glycero-3-phosphoethanolamine (n-C18:1) + H2O → sn-Glycero-3-phosphoethanolamine + H+ + octadecenoate (n-C18:1)  (cytosol)
   Genes: WP_000487648.1 or WIQ_RS03775

172. Lysophospholipase L1 (2-acylglycerophosphoglycerol, n-C12:0), EC 3.1.1.5
   1-Acyl-sn-glycero-3-phosphoglycerol (n-C12:0) + H2O → laurate + Glycerophosphoglycerol + H+  (cytosol)
   Genes: WIQ_RS03775 or WP_000487648.1

173. Glycerophosphodiester phosphodiesterase (Glycerophosphoglycerol), EC 3.1.4.46
   Glycerophosphoglycerol + H2O → Glycerol 3-phosphate + Glycerol + H+  (cytosol)
   Genes: (WP_000073586.1 or WP_000779113.1 or WIQ_RS05890) or WIQ_RS11735

174. Lysophospholipase L1 (2-acylglycerophosphoglycerol, n-C14:0), EC 3.1.1.5
   1-Acyl-sn-glycero-3-phosphoglycerol (n-C14:0) + H2O → Glycerophosphoglycerol + H+ + tetradecanoate (n-C14:0)  (cytosol)
   Genes: WIQ_RS03775 or WP_000487648.1

175. Lysophospholipase L1 (2-acylglycerophosphoglycerol, n-C14:1), EC 3.1.1.5
   1-Acyl-sn-glycero-3-phosphoglycerol (n-C14:1) + H2O → Glycerophosphoglycerol + H+ + tetradecenoate (n-C14:1)  (cytosol)
   Genes: WIQ_RS03775 or WP_000487648.1

176. Lysophospholipase L1 (2-acylglycerophosphoglycerol, n-C16:0), EC 3.1.1.5
   1-Acyl-sn-glycero-3-phosphoglycerol (n-C16:0) + H2O → Glycerophosphoglycerol + H+ + Hexadecanoate (n-C16:0)  (cytosol)
   Genes: WIQ_RS03775 or WP_000487648.1

177. Lysophospholipase L1 (2-acylglycerophosphoglycerol, n-C16:1), EC 3.1.1.5
   1-Acyl-sn-glycero-3-phosphoglycerol (n-C16:1) + H2O → Glycerophosphoglycerol + H+ + Hexadecenoate (n-C16:1)  (cytosol)
   Genes: WP_000487648.1 or WIQ_RS03775

178. Lysophospholipase L1 (2-acylglycerophosphoglycerol, n-C18:0), EC 3.1.1.5
   1-Acyl-sn-glycero-3-phosphoglycerol (n-C18:0) + H2O → Glycerophosphoglycerol + H+ + octadecanoate (n-C18:0)  (cytosol)
   Genes: WP_000487648.1 or WIQ_RS03775

179. Lysophospholipase L1 (2-acylglycerophosphoglycerol, n-C18:1), EC 3.1.1.5
   1-Acyl-sn-glycero-3-phosphoglycerol (n-C18:1) + H2O → Glycerophosphoglycerol + H+ + octadecenoate (n-C18:1)  (cytosol)
   Genes: WP_000487648.1 or WIQ_RS03775

180. Lysophospholipase L2 (2-acylglycerophosphotidate, n-C12:0), EC 3.1.1.5
   2-dodecanoyl-sn-glycerol 3-phosphate + H2O → laurate + Glycerol 3-phosphate + 2 H+  (cytosol)
   Genes: WP_000487648.1 or WIQ_RS03775

181. Lysophospholipase L2 (2-acylglycerophosphotidate, n-C14:0), EC 3.1.1.5
   2-tetradecanoyl-sn-glycerol 3-phosphate + H2O → Glycerol 3-phosphate + 2 H+ + tetradecanoate (n-C14:0)  (cytosol)
   Genes: WP_000487648.1 or WIQ_RS03775

182. Lysophospholipase L2 (2-acylglycerophosphotidate, n-C14:1), EC 3.1.1.5
   2-tetradec-7-enoyl-sn-glycerol 3-phosphate + H2O → Glycerol 3-phosphate + 2 H+ + tetradecenoate (n-C14:1)  (cytosol)
   Genes: WIQ_RS03775 or WP_000487648.1

183. Lysophospholipase L2 (2-acylglycerophosphotidate, n-C16:0), EC 3.1.1.5
   2-hexadecanoyl-sn-glycerol 3-phosphate + H2O → Glycerol 3-phosphate + 2 H+ + Hexadecanoate (n-C16:0)  (cytosol)
   Genes: WP_000487648.1 or WIQ_RS03775

184. Lysophospholipase L2 (2-acylglycerophosphotidate, n-C16:1), EC 3.1.1.5
   2-hexadec-9-enoyl-sn-glycerol 3-phosphate + H2O → Glycerol 3-phosphate + 2 H+ + Hexadecenoate (n-C16:1)  (cytosol)
   Genes: WP_000487648.1 or WIQ_RS03775

185. Lysophospholipase L2 (2-acylglycerophosphotidate, n-C18:0), EC 3.1.1.5
   2-octadecanoyl-sn-glycerol 3-phosphate + H2O → Glycerol 3-phosphate + 2 H+ + octadecanoate (n-C18:0)  (cytosol)
   Genes: WIQ_RS03775 or WP_000487648.1

186. Lysophospholipase L2 (2-acylglycerophosphotidate, n-C18:1), EC 3.1.1.5
   2-octadec-11-enoyl-sn-glycerol 3-phosphate + H2O → Glycerol 3-phosphate + 2 H+ + octadecenoate (n-C18:1)  (cytosol)
   Genes: WP_000487648.1 or WIQ_RS03775

187. Lysophospholipase L2 (2-acylglycerophosphoethanolamine, n-C12:0), EC 3.1.1.5
   2-Acyl-sn-glycero-3-phosphoethanolamine (n-C12:0) + H2O → laurate + sn-Glycero-3-phosphoethanolamine + H+  (cytosol)
   Genes: WIQ_RS03775 or WP_000487648.1

188. Lysophospholipase L2 (2-acylglycerophosphoethanolamine, n-C14:0), EC 3.1.1.5
   2-Acyl-sn-glycero-3-phosphoethanolamine (n-C14:0) + H2O → sn-Glycero-3-phosphoethanolamine + H+ + tetradecanoate (n-C14:0)  (cytosol)
   Genes: WIQ_RS03775 or WP_000487648.1

189. Lysophospholipase L2 (2-acylglycerophosphoethanolamine, n-C14:1), EC 3.1.1.5
   2-Acyl-sn-glycero-3-phosphoethanolamine (n-C14:1) + H2O → sn-Glycero-3-phosphoethanolamine + H+ + tetradecenoate (n-C14:1)  (cytosol)
   Genes: WP_000487648.1 or WIQ_RS03775

190. Lysophospholipase L2 (2-acylglycerophosphoethanolamine, n-C16:0), EC 3.1.1.5
   2-Acyl-sn-glycero-3-phosphoethanolamine (n-C16:0) + H2O → sn-Glycero-3-phosphoethanolamine + H+ + Hexadecanoate (n-C16:0)  (cytosol)
   Genes: WIQ_RS03775 or WP_000487648.1

191. Lysophospholipase L2 (2-acylglycerophosphoethanolamine, n-C16:1), EC 3.1.1.5
   2-Acyl-sn-glycero-3-phosphoethanolamine (n-C16:1) + H2O → sn-Glycero-3-phosphoethanolamine + H+ + Hexadecenoate (n-C16:1)  (cytosol)
   Genes: WIQ_RS03775 or WP_000487648.1

192. Lysophospholipase L2 (2-acylglycerophosphoethanolamine, n-C18:0), EC 3.1.1.5
   2-Acyl-sn-glycero-3-phosphoethanolamine (n-C18:0) + H2O → sn-Glycero-3-phosphoethanolamine + H+ + octadecanoate (n-C18:0)  (cytosol)
   Genes: WP_000487648.1 or WIQ_RS03775

193. Lysophospholipase L2 (2-acylglycerophosphoethanolamine, n-C18:1), EC 3.1.1.5
   2-Acyl-sn-glycero-3-phosphoethanolamine (n-C18:1) + H2O → sn-Glycero-3-phosphoethanolamine + H+ + octadecenoate (n-C18:1)  (cytosol)
   Genes: WP_000487648.1 or WIQ_RS03775

194. Lysophospholipase L2 (2-acylglycerophosphoglycerol, n-C12:0), EC 3.1.1.5
   2-Acyl-sn-glycero-3-phosphoglycerol (n-C12:0) + H2O → laurate + Glycerophosphoglycerol + H+  (cytosol)
   Genes: WP_000487648.1 or WIQ_RS03775

195. Lysophospholipase L2 (2-acylglycerophosphoglycerol, n-C14:0), EC 3.1.1.5
   2-Acyl-sn-glycero-3-phosphoglycerol (n-C14:0) + H2O → Glycerophosphoglycerol + H+ + tetradecanoate (n-C14:0)  (cytosol)
   Genes: WP_000487648.1 or WIQ_RS03775

196. Lysophospholipase L2 (2-acylglycerophosphoglycerol, n-C14:1), EC 3.1.1.5
   2-Acyl-sn-glycero-3-phosphoglycerol (n-C14:1) + H2O → Glycerophosphoglycerol + H+ + tetradecenoate (n-C14:1)  (cytosol)
   Genes: WP_000487648.1 or WIQ_RS03775

197. Lysophospholipase L2 (2-acylglycerophosphoglycerol, n-C16:0), EC 3.1.1.5
   2-Acyl-sn-glycero-3-phosphoglycerol (n-C16:0) + H2O → Glycerophosphoglycerol + H+ + Hexadecanoate (n-C16:0)  (cytosol)
   Genes: WP_000487648.1 or WIQ_RS03775

198. Lysophospholipase L2 (2-acylglycerophosphoglycerol, n-C16:1), EC 3.1.1.5
   2-Acyl-sn-glycero-3-phosphoglycerol (n-C16:1) + H2O → Glycerophosphoglycerol + H+ + Hexadecenoate (n-C16:1)  (cytosol)
   Genes: WP_000487648.1 or WIQ_RS03775

199. Lysophospholipase L2 (2-acylglycerophosphoglycerol, n-C18:0), EC 3.1.1.5
   2-Acyl-sn-glycero-3-phosphoglycerol (n-C18:0) + H2O → Glycerophosphoglycerol + H+ + octadecanoate (n-C18:0)  (cytosol)
   Genes: WIQ_RS03775 or WP_000487648.1

200. Lysophospholipase L2 (2-acylglycerophosphoglycerol, n-C18:1), EC 3.1.1.5
   2-Acyl-sn-glycero-3-phosphoglycerol (n-C18:1) + H2O → Glycerophosphoglycerol + H+ + octadecenoate (n-C18:1)  (cytosol)
   Genes: WP_000487648.1 or WIQ_RS03775

201. Serine-phosphoethanolamine ethanolaminephosphohydrolase
   H2O + Serine phosphoethanolamine ⇌ O-phosphonatoethanaminium(1-) + H+ + L-serine  (cytosol)
   Genes: WIQ_RS07790

202. Phosphoethanolamine Cytidyltransferase, EC 2.7.7.14
   CTP + O-phosphonatoethanaminium(1-) + H+ → CDP-ethanolamine(1-) + Diphosphate  (cytosol)
   Genes: WIQ_RS19740

203. Alkyl Acylglycerol Phosphoethanolamine Transferase
   1-alkyl 2-acylglycerol + CDP-ethanolamine(1-) + H+ → 1-alkyl 2-acylglycerol 3-phosphoethanolamine + CMP + H2O  (cytosol)
   Genes: WP_000964122.1 or WIQ_RS22940

204. S-Adenosyl-L-Methionine:Ethanolamine-Phosphate N-Methyltransferase, EC 2.1.1.103
   S-Adenosyl-L-methionine + O-phosphonatoethanaminium(1-) ⇌ N-methylethanolaminium phosphate(1-) + S-Adenosyl-L-homocysteine + H+  (cytosol)
   Genes: WP_001674916.1

205. CTP:N-methylethanolamine-phosphate cytidylyltransferase
   N-methylethanolaminium phosphate(1-) + CTP + H+ ⇌ CDP-N-methylethanolamine + Diphosphate  (cytosol)
   Genes: WP_000246141.1 or WIQ_RS09405

Subsystem: Glycerophospholipid metabolism